JB_bin_30_pep (JianfengLiu1/Biohydrogen_GEMs_iMeta): Riboflavin metabolism
Organism: an organism or community that the file does not name
3 reactions and 3 genes.
The model file names no subsystems; reactions are grouped by the subsystem or pathway that their identifiers have in BiGG, VMH, KEGG or MetaCyc, so a group may be only a fragment of its pathway.

1. Acid phosphatase (FMN) (ACP1_FMN), EC 3.1.3.102, 3.1.3.2
   FMN C17H19N4O9P + H2O -> Phosphate + Riboflavin C17H20N4O6  (cytosol)
   Genes: JB_bin_30_GM000380

2. GTP cyclohydrolase II (GTPCII)
   GTP + 3 H2O -> 2 5 Diamino 6 hydroxy 4 5 phosphoribosylamino pyrimidine + Formate + 2 H+ + Diphosphate  (cytosol)
   Genes: JB_bin_30_GM000850

3. Diaminohydroxyphosphoribosylaminopyrimidine deaminase (DHPPDA)
   2 5 Diamino 6 hydroxy 4 5 phosphoribosylamino pyrimidine + H2O + H+ -> 5-Amino-6-(5'-phosphoribosylamino)uracil + Ammonium  (cytosol)
   Genes: JB_bin_30_GM001064

Genes: JB_bin_30_GM000380, JB_bin_30_GM001064, JB_bin_30_GM000850